One subsystem of Oscillatoria-nigro-viridis (paromita98/RECONSTRUCTION-OF-GENOME-SCALE-METABOLIC-MODEL), a genome-scale metabolic model of an organism or community that the file does not name: 6 reactions and 1 gene.

1. Adenosine ribohydrolase, EC 3.2.2.1
   H2O + Adenosine → Adenine + D-Ribose  (cytosol)
   Genes: NC_019729_1_3318546_3319460

2. AMP:diphosphate phospho-D-ribosyltransferase, EC 2.4.2.7
   PRPP + Adenine → PPi + H+ + AMP  (cytosol)

3. Adenosine ribohydrolase, EC 3.2.2.1
   H2O + Adenosine ⇌ Adenine + beta-D-Ribofuranose  (cytosol)
   Genes: NC_019729_1_3318546_3319460

4. GMP:diphosphate 5-phospho-alpha-D-ribosyltransferase, EC 2.4.2.7
   PRPP + Guanine → PPi + H+ + GMP  (cytosol)

5. 1-(5'-Phosphoribosyl)-5-amino-4-imidazolecarboxamide:pyrophosphate phosphoribosyltransferase, EC 2.4.2.7
   PRPP + 5-Amino-4-imidazolecarboxyamide → PPi + H+ + AICAR  (cytosol)

6. adenine phosphoribosyltransferase, EC 2.4.2.7
   PPi + H+ + AICAR ⇌ PRPP + C04051  (cytosol)

Subsystem: adenine and adenosine salvage II